# Cardiolipin Biosynthesis CL(11:0/13:0/15:0/i-24:0) (SMP0257949)

Organism: Mus musculus
Category: Metabolite Pathway / Metabolic

## Summary
Cardiolipin (CL) is an important component of the inner mitochondrial membrane where it constitutes about 20% of the total lipid composition. It is essential for the optimal function of numerous enzymes that are involved in mitochondrial energy metabolism (Wikipedia). Cardiolipin biosynthesis occurs mainly in the mitochondria, but there also exists an alternative synthesis route for CDP-diacylglycerol that takes place in the endoplasmic reticulum. This second route may supplement this pathway. All membrane-localized enzymes are coloured dark green in the image. First, dihydroxyacetone phosphate (or glycerone phosphate) from glycolysis is used by the cytosolic enzyme glycerol-3-phosphate dehydrogenase [NAD(+)] to synthesize sn-glycerol 3-phosphate. Second, the mitochondrial outer membrane enzyme glycerol-3-phosphate acyltransferase esterifies an acyl-group to the sn-1 position of sn-glycerol 3-phosphate to form 1-acyl-sn-glycerol 3-phosphate (lysophosphatidic acid or LPA). Third, the enzyme 1-acyl-sn-glycerol-3-phosphate acyltransferase converts LPA into phosphatidic acid (PA or 1,2-diacyl-sn-glycerol 3-phosphate) by esterifying an acyl-group to the sn-2 position of the glycerol backbone. PA is then transferred to the inner mitochondrial membrane to continue cardiolipin synthesis. Fourth, magnesium-dependent phosphatidate cytidylyltransferase catalyzes the conversion of PA into CDP-diacylglycerol. Fifth, CDP-diacylglycerol--glycerol-3-phosphate 3-phosphatidyltransferase synthesizes phosphatidylglycerophosphate (PGP). Sixth, phosphatidylglycerophosphatase and protein-tyrosine phosphatase dephosphorylates PGP to form phosphatidylglycerol (PG). Last, cardiolipin synthase catalyzes the synthesis of cardiolipin by transferring a phosphatidyl group from a second CDP-diacylglycerol to PG. It requires a divalent metal cation cofactor.

## Reactions among these elements
1. Dihydroxyacetone phosphate + NADH => Glycerol 3-phosphate + NAD; enzyme: Glycerol-3-phosphate dehydrogenase [NAD(+)], cytoplasmic (Gpd1)

## Proteins
Glycerol-3-phosphate dehydrogenase [NAD(+)], cytoplasmic (Gpd1, P13707); Glycerol-3-phosphate dehydrogenase [NAD(+)], cytoplasmic (Gpd1, Q5DTS5); 1-Acyl-sn-glycerol-3-phosphate acyltransferase epsilon (Agpat5, Q9D1E8); 1-acyl-sn-glycerol-3-phosphate acyltransferase epsilon (Agpat5, Q8CGN6); Phosphatidate cytidylyltransferase 2 (Cds2, Q99L43); Phosphatidate cytidylyltransferase 2 (Cds2, Q6NSU1); CDP-diacylglycerol--glycerol-3-phosphate 3-phosphatidyltransferase, mitochondrial (Pgs1, Q8BHF7); CDP-diacylglycerol--glycerol-3-phosphate 3-phosphatidyltransferase, mitochondrial (Pgs1, Q8R4R7); Phosphatidylglycerophosphatase and protein-tyrosine phosphatase 1 (Ptpmt1, Q66GT5); Phosphatidylglycerophosphatase and protein-tyrosine phosphatase 1 (Ptpmt1, Q9D622); Glycerol-3-phosphate acyltransferase; Cardiolipin synthase

## Genes in the diagram
Gpam, Crls1

## Metabolites
Coenzyme A; Cytidine monophosphate; Cytidine triphosphate; Dihydroxyacetone phosphate; Glycerol 3-phosphate; Hydrogen Ion; NAD; NADH; PG(16:0/16:0); Phosphate; Pyrophosphate; Tridecanoyl-CoA; Undecanoyl-CoA; Water

## References
PMID 3027100, PMID 3755721, PMID 3015943, PMID 1721057, PMID 16682971, PMID 16141072